Phenylobacterium-zucineum (paromita98/RECONSTRUCTION-OF-GENOME-SCALE-METABOLIC-MODEL): NAD de novo biosynthesis IV (anaerobic)
Organism: Phenylobacterium zucineum
6 reactions and 1 gene.

- ATP + Nicotinamide ribonucleotide <=> NAD + PPi in the cytosol. ATP:nicotinamide-nucleotide adenylyltransferase (EC 2.7.7.18), no gene assigned.
- Iminoaspartate + Glycerone-phosphate => 2 H2O + Phosphate + Quinolinate in the cytosol. glycerone phosphate:iminosuccinate alkyltransferase (cyclizing) (EC 2.5.1.72), encoded by NC_011144_1_2997305_2998201.
- H+ + PRPP + Quinolinate => CO2 + PPi + Nicotinate ribonucleotide in the cytosol. Nicotinate-nucleotide:pyrophosphate phosphoribosyltransferase (carboxylating) (EC 2.4.2.19), no gene assigned.
- ATP + Nicotinate ribonucleotide <=> PPi + Deamido-NAD in the cytosol. ATP:nicotinamide-nucleotide adenylyltransferase (EC 2.7.7.18), no gene assigned.
- NH3 + ATP + Deamido-NAD => 2 H+ + NAD + AMP + PPi in the cytosol. deamido-NAD+:ammonia ligase (AMP-forming) (EC 6.3.5.1), no gene assigned.
- H2O + ATP + L-Glutamine + Deamido-NAD => 2 H+ + NAD + L-Glutamate + AMP + PPi in the cytosol. Deamido-NAD+:L-glutamine amido-ligase (AMP-forming) (EC 6.3.5.1), no gene assigned.